EMBL GEMs Lactobacillus ruminis ATCC 27782: Transport, Outer Membrane Porin
Organism: Lactobacillus ruminis ATCC 27782
48 reactions and 2 genes.
The model file names no subsystems; reactions are grouped by the subsystem or pathway that their identifiers have in BiGG, VMH, KEGG or MetaCyc, so a group may be only a fragment of its pathway.

1. LalaDgluMdapDala (pentapeptide) transport via diffusion (extracellular to periplasm)
   L-alanine-D-glutamate-meso-2,6-diaminoheptanedioate-D-alanine [extracellular space] ⇌ L-alanine-D-glutamate-meso-2,6-diaminoheptanedioate-D-alanine [periplasm]

2. Acetate transport via diffusion (extracellular to periplasm)
   Acetate [extracellular space] ⇌ Acetate [periplasm]
   Genes: LRC_RS08425 [WP_014074006_1]

3. L-alanine transport via diffusion (extracellular to periplasm)
   L-Alanine [extracellular space] ⇌ L-Alanine [periplasm]

4. GlcNAc-anhMurNAc transport via diffusion (extracellular to periplasm)
   N-Acetyl-D-glucosamine(anhydrous)N-Acetylmuramic acid [extracellular space] ⇌ N-Acetyl-D-glucosamine(anhydrous)N-Acetylmuramic acid [periplasm]

5. L-aspartate transport via diffusion (extracellular to periplasm)
   L-Aspartate [extracellular space] ⇌ L-Aspartate [periplasm]

6. Beta-alanine transport via diffusion (extracellular to periplasm)
   Beta-Alanine [extracellular space] ⇌ Beta-Alanine [periplasm]

7. Butyrate transport via diffusion (extracellular to periplasm)
   Butyrate (n-C4:0) [extracellular space] ⇌ Butyrate (n-C4:0) [periplasm]
   Genes: LRC_RS08425 [WP_014074006_1]

8. Calcium (Ca+2) transport via diffusion (extracellular to periplasm), EC 3.6.3.8
   Calcium [extracellular space] ⇌ Calcium [periplasm]
   Genes: LRC_RS08425 [WP_014074006_1]

9. Cadmium (Cd+2) transport via diffusion (extracellular to periplasm)
   Cadmium [extracellular space] ⇌ Cadmium [periplasm]
   Genes: LRC_RS08425 [WP_014074006_1]

10. Cellobiose transport transport via diffusion extracellular to periplasm
   Cellobiose [extracellular space] ⇌ Cellobiose [periplasm]
   Genes: LRC_RS08595 [WP_014074043_1]

11. Cellobiose transport via permease
   Cellobiose [periplasm] → Cellobiose [cytosol]

12. Chloride (Cl-1) transport via diffusion (extracellular to periplasm)
   Chloride [extracellular space] ⇌ Chloride [periplasm]
   Genes: LRC_RS08425 [WP_014074006_1]

13. CO2 transport via diffusion (extracellular to periplasm)
   CO2 [extracellular space] ⇌ CO2 [periplasm]
   Genes: LRC_RS08425 [WP_014074006_1]

14. Cobalt (Co+2) transport via diffusion (extracellular to periplasm)
   Co2+ [extracellular space] ⇌ Co2+ [periplasm]
   Genes: LRC_RS08425 [WP_014074006_1]

15. Copper (Cu+2) transport via diffusion (extracellular to periplasm)
   Cu2+ [extracellular space] ⇌ Cu2+ [periplasm]
   Genes: LRC_RS08425 [WP_014074006_1]

16. D-arabinose transport via diffusion (extracellular to periplasm)
   D Arabinose [extracellular space] ⇌ D Arabinose [periplasm]
   Genes: LRC_RS08595 [WP_014074043_1]

17. D-serine transport via diffusion (extracellular to periplasm)
   D-Serine [extracellular space] ⇌ D-Serine [periplasm]

18. Ethanol transport via diffusion (extracellular to periplasm)
   Ethanol [extracellular space] ⇌ Ethanol [periplasm]
   Genes: LRC_RS08425 [WP_014074006_1]

19. Formaldehyde transport via diffusion (extracellular to periplasm)
   Formaldehyde [extracellular space] ⇌ Formaldehyde [periplasm]

20. Iron (III) transport via diffusion (extracellular to periplasm)
   Fe3+ [extracellular space] ⇌ Fe3+ [periplasm]
   Genes: LRC_RS08425 [WP_014074006_1]

21. Formate transport via diffusion (extracellular to periplasm)
   Formate [extracellular space] ⇌ Formate [periplasm]
   Genes: LRC_RS08425 [WP_014074006_1]

22. D-glucuronat transport via diffusion (extracellular to periplasm)
   D-Glucuronate [extracellular space] ⇌ D-Glucuronate [periplasm]
   Genes: LRC_RS08425 [WP_014074006_1]

23. L-glutamine transport via diffusion (extracellular to periplasm)
   L-Glutamine [extracellular space] ⇌ L-Glutamine [periplasm]

24. Glycerol transport via diffusion (extracellular to periplasm)
   Glycerol [extracellular space] ⇌ Glycerol [periplasm]
   Genes: LRC_RS08425 [WP_014074006_1]

25. Glycine transport via diffusion (extracellular to periplasm)
   Glycine [extracellular space] ⇌ Glycine [periplasm]

26. H2O transport via diffusion (extracellular to periplasm)
   H2O [extracellular space] ⇌ H2O [periplasm]
   Genes: LRC_RS08425 [WP_014074006_1] (can also be spontaneous)

27. Hydrogen transport via diffusion (extracellular to periplasm)
   H2 [extracellular space] ⇌ H2 [periplasm]
   Genes: LRC_RS08425 [WP_014074006_1]

28. L-histidine transport via diffusion (extracellular to periplasm)
   L-Histidine [extracellular space] ⇌ L-Histidine [periplasm]

29. Proton transport via diffusion (extracellular to periplasm)
   H+ [extracellular space] ⇌ H+ [periplasm]
   Genes: LRC_RS08425 [WP_014074006_1]

30. Hypoxanthine transport via diffusion (extracellular to periplasm)
   Hypoxanthine [extracellular space] ⇌ Hypoxanthine [periplasm]
   Genes: LRC_RS08425 [WP_014074006_1]

31. L-isoleucine transport via diffusion (extracellular to periplasm)
   L-Isoleucine [extracellular space] ⇌ L-Isoleucine [periplasm]
   Genes: LRC_RS08425 [WP_014074006_1]

32. L-leucine transport via diffusion (extracellular to periplasm)
   L-Leucine [extracellular space] ⇌ L-Leucine [periplasm]
   Genes: LRC_RS08425 [WP_014074006_1]

33. L-lysine transport via diffusion (extracellular to periplasm)
   L-Lysine [extracellular space] ⇌ L-Lysine [periplasm]
   Genes: LRC_RS08425 [WP_014074006_1]

34. Methanol transport via diffusion (extracellular to periplasm)
   Methanol [extracellular space] ⇌ Methanol [periplasm]
   Genes: LRC_RS08425 [WP_014074006_1]

35. Magnesium (Mg+2) transport via diffusion (extracellular to periplasm)
   Magnesium [extracellular space] ⇌ Magnesium [periplasm]
   Genes: LRC_RS08425 [WP_014074006_1]

36. Sodium transport via diffusion (extracellular to periplasm)
   Sodium [extracellular space] ⇌ Sodium [periplasm]
   Genes: LRC_RS08425 [WP_014074006_1]

37. Ammonia transport via diffusion (extracellular to periplasm)
   Ammonium [extracellular space] ⇌ Ammonium [periplasm]
   Genes: LRC_RS08425 [WP_014074006_1] (can also be spontaneous)

38. Nickel transport via diffusion (extracellular to periplasm)
   Nickel [extracellular space] ⇌ Nickel [periplasm]
   Genes: LRC_RS08425 [WP_014074006_1]

39. Nitrite transport via diffusion (extracellular to periplasm)
   Nitrite [extracellular space] ⇌ Nitrite [periplasm]
   Genes: LRC_RS08425 [WP_014074006_1]

40. Nitrate transport via diffusion (extracellular to periplasm)
   Nitrate [extracellular space] ⇌ Nitrate [periplasm]
   Genes: LRC_RS08425 [WP_014074006_1]

41. Ornithine transport via diffusion (extracellular to periplasm)
   Ornithine [extracellular space] ⇌ Ornithine [periplasm]

42. Phosphate transport via diffusion (extracellular to periplasm)
   Phosphate [extracellular space] ⇌ Phosphate [periplasm]
   Genes: LRC_RS08425 [WP_014074006_1]

43. Propionate transport via diffusion
   Propionate (n-C3:0) [extracellular space] ⇌ Propionate (n-C3:0) [periplasm]
   Genes: LRC_RS08425 [WP_014074006_1]

44. Pyruvate transport via diffusion (extracellular to periplasm)
   Pyruvate [extracellular space] ⇌ Pyruvate [periplasm]
   Genes: LRC_RS08425 [WP_014074006_1]

45. Salicin transport transport via diffusion extracellular to periplasm
   Salicin [extracellular space] ⇌ Salicin [periplasm]
   Genes: LRC_RS08595 [WP_014074043_1]

46. Sulfate transport via diffusion (extracellular to periplasm)
   Sulfate [extracellular space] ⇌ Sulfate [periplasm]
   Genes: LRC_RS08425 [WP_014074006_1]

47. L-valine transport via diffusion (extracellular to periplasm)
   L-Valine [extracellular space] ⇌ L-Valine [periplasm]
   Genes: LRC_RS08425 [WP_014074006_1]

48. Zinc (Zn+2) transport via diffusion (extracellular to periplasm)
   Zinc [extracellular space] ⇌ Zinc [periplasm]
   Genes: LRC_RS08425 [WP_014074006_1]

Genes: LRC_RS08425, LRC_RS08595